One subsystem of 374_genome (pavan-kumar-s/community_modelling), a genome-scale metabolic model of an organism or community that the file does not name: 8 reactions and 2 genes.

1. D-Galacturonate aldose-ketose-isomerase, EC 5.3.1.12
   D-Galacturonate <-> D-Tagaturonate  (cytosol)
   Genes: NODE_1_324785_326182

2. D-Galacturonate aldose-ketose-isomerase, EC 5.3.1.12
   galacturonate <-> D-Tagaturonate  (cytosol)
   Genes: NODE_1_324785_326182

3. beta-D-glucuronoside glucuronosohydrolase, EC 3.2.1.31
   H2O + Luteolin 7-O-[beta-D-glucuronosyl-(1->2)-beta-D-glucuronide]-4'-O-beta-D- glucuronide -> Glucuronate + Luteolin 7-O-beta-D-diglucuronide  (cytosol)
   Genes: NODE_1_320146_321924

4. D-glucuronate aldose-ketose-isomerase, EC 5.3.1.12
   Glucuronate <-> D-Fructuronate  (cytosol)
   Genes: NODE_1_324785_326182

5. D-glucuronate aldose-ketose-isomerase, EC 5.3.1.12
   beta-D-Glucuronic acid <-> D-Fructuronate  (cytosol)
   Genes: NODE_1_324785_326182

6. SN38 glucuronide glucuronosohydrolase, EC 3.2.1.31
   H2O + SN-38G -> Glucuronate + SN-38  (cytosol)
   Genes: NODE_1_320146_321924

7. beta-D-glucuronoside glucuronosohydrolase, EC 3.2.1.31
   H2O + Luteolin 7-O-[beta-D-glucuronosyl-(1->2)-beta-D-glucuronide]-4'-O-beta-D- glucuronide -> Luteolin 7-O-beta-D-diglucuronide + beta-D-Glucuronic acid  (cytosol)
   Genes: NODE_1_320146_321924

8. SN38 glucuronide glucuronosohydrolase, EC 3.2.1.31
   H2O + SN-38G -> SN-38 + beta-D-Glucuronic acid  (cytosol)
   Genes: NODE_1_320146_321924

Genes: NODE_1_324785_326182, NODE_1_320146_321924

Subsystem: beta-D-glucuronide and D-glucuronate degradation